bin_143 (David-Lee86/min-com-choc): cob(II)yrinate a,c-diamide biosynthesis I (early cobalt insertion)
Organism: an organism or community that the file does not name
15 reactions and 11 genes.

reaction | equation | compartment | EC | gene rule | PMID
S-adenosyl-L-methionine:uroporphyrinogen-III C-methyltransferase | S-adenosyl-L-methionine + uroporphyrinogen-III -> H+ + S-adenosyl-L-homocysteine + precorrin-1 | cytosol | - | - | -
S-adenosyl-L-methionine:precorrin-1 C-methyltransferase | S-adenosyl-L-methionine + precorrin-1 -> S-adenosyl-L-homocysteine + precorrin-2 | cytosol | - | - | -
S-Adenosyl-L-methionine:uroporphyrin-III C-methyltransferase | precorrin-2 + NAD+ -> 2 H+ + sirohydrochlorin + NADH | cytosol | - | bin_143_contig6_94999_96402_- | -
sirohydrochlorin cobalt-lyase | sirohydrochlorin + Co2+ -> cobalt-sirohydrochlorin + 2 H+ | cytosol | - | - | -
S-adenosyl-L-methionine:cobalt-factor-II C20-methyltransferase | S-adenosyl-L-methionine + cobalt-sirohydrochlorin -> H+ + S-adenosyl-L-homocysteine + cobalt-factor III | cytosol | - | bin_143_contig7_12714_13439_- | -
RXN-14315 | cobalt-factor III + a reduced two electron carrier -> cobalt-precorrin-3 + an oxidized electron carrier | cytosol | - | - | -
precorrin-3B C17-methyltransferase | S-adenosyl-L-methionine + cobalt-precorrin-3 -> cobalt-precorrin-4 + S-adenosyl-L-homocysteine | cytosol | - | - | -
cobalt-precorrin-4 methyltransferase | S-adenosyl-L-methionine + cobalt-precorrin-4 -> S-adenosyl-L-homocysteine + cobalt-precorrin-5A + H+ | cytosol | - | bin_143_contig7_8720_9478_- | -
rxn07586 | cobalt-precorrin-5A + H2O -> H+ + cobalt-precorrin-5B + acetaldehyde | cytosol | - | (bin_143_contig7_11959_12717_-) or (bin_143_contig7_9479_9880_-) | -
rxn07587 | S-adenosyl-L-methionine + cobalt-precorrin-5B -> cobalt-precorrin-6A + S-adenosyl-L-homocysteine | cytosol | - | bin_143_contig7_7641_8636_+ | -
precorrin-6A reductase | cobalt-precorrin-6A + NADH -> cobalt-precorrin-6B + NAD+ | cytosol | - | (bin_143_contig7_11639_11863_+) or (bin_143_contig7_11073_11621_+) | -
cobalt-precorrin-6B methylase | S-adenosyl-L-methionine + cobalt-precorrin-6B + H+ -> cobalt-precorrin-7 + S-adenosyl-L-homocysteine + CO2 | cytosol | - | - | -
CbiT | S-adenosyl-L-methionine + cobalt-precorrin-7 -> cobalt-precorrin-8 + S-adenosyl-L-homocysteine | cytosol | - | - | -
RXN-8768 | cobalt-precorrin-8 -> cobyrinate + H+ | cytosol | - | bin_143_contig7_13440_14069_- | -
rxn06979 | cobyrinate + 2 L-glutamine + 2 ATP + 2 H2O -> cob(II)yrinate a,c-diamide + 2 L-glutamate + 2 ADP + 2 phosphate + 2 H+ | cytosol | - | (bin_143_contig3_27516_27866_-) or (bin_143_contig3_27899_28876_-) | -

Genes: bin_143_contig3_27516_27866_-, bin_143_contig3_27899_28876_-, bin_143_contig7_8720_9478_-, bin_143_contig7_7641_8636_+, bin_143_contig7_13440_14069_-, bin_143_contig7_12714_13439_-, bin_143_contig7_11959_12717_-, bin_143_contig7_9479_9880_-, bin_143_contig7_11639_11863_+, bin_143_contig7_11073_11621_+, bin_143_contig6_94999_96402_-